MetaCyc:methylglyoxal degradation VIII in an organism or community that the file does not name
Subsystem of Model Exported from COBRA Toolbox (emilpaulitz/PCM), a genome-scale metabolic model of an organism or community that the file does not name. It holds 6 reactions and 3 genes.

1. (R)-S-Lactoylglutathione hydrolase
   H2O, water + (R)-S-Lactoylglutathione → Glutathione + 2 H+, proton + (R)-Lactate  (chloroplast)
   Genes: ATCol_0_1G14850

2. (R)-S-Lactoylglutathione hydrolase (reversible)
   Glutathione + 2 H+, proton + (R)-Lactate → H2O, water + (R)-S-Lactoylglutathione  (chloroplast)
   Genes: ATCol_0_1G14850

3. (R)-S-Lactoylglutathione hydrolase
   H2O, water + (R)-S-Lactoylglutathione → Glutathione + 2 H+, proton + (R)-Lactate  (chloroplast)
   Genes: ATCol_0_2G36120

4. (R)-S-Lactoylglutathione hydrolase (reversible)
   Glutathione + 2 H+, proton + (R)-Lactate → H2O, water + (R)-S-Lactoylglutathione  (chloroplast)
   Genes: ATCol_0_2G36120

5. (R)-S-Lactoylglutathione methylglyoxal-lyase (isomerizing)
   (R)-S-Lactoylglutathione → Glutathione + H+, proton + Methylglyoxal  (chloroplast)
   Genes: ATCol_0_1G58650

6. (R)-S-Lactoylglutathione methylglyoxal-lyase (isomerizing) (reversible)
   Glutathione + H+, proton + Methylglyoxal → (R)-S-Lactoylglutathione  (chloroplast)
   Genes: ATCol_0_1G58650